Cardiolipin Biosynthesis CL(20:2(11Z,14Z)/22:6(4Z,7Z,10Z,13Z,16Z,19Z)/16:0/18:0) (SMP0256060)

Organism: Homo sapiens
Category: Metabolite Pathway / Metabolic

Summary
Cardiolipin (CL) is an important component of the inner mitochondrial membrane where it constitutes about 20% of the total lipid composition. It is essential for the optimal function of numerous enzymes that are involved in mitochondrial energy metabolism (Wikipedia). Cardiolipin biosynthesis occurs mainly in the mitochondria, but there also exists an alternative synthesis route for CDP-diacylglycerol that takes place in the endoplasmic reticulum. This second route may supplement this pathway. All membrane-localized enzymes are coloured dark green in the image. First, dihydroxyacetone phosphate (or glycerone phosphate) from glycolysis is used by the cytosolic enzyme glycerol-3-phosphate dehydrogenase [NAD(+)] to synthesize sn-glycerol 3-phosphate. Second, the mitochondrial outer membrane enzyme glycerol-3-phosphate acyltransferase esterifies an acyl-group to the sn-1 position of sn-glycerol 3-phosphate to form 1-acyl-sn-glycerol 3-phosphate (lysophosphatidic acid or LPA). Third, the enzyme 1-acyl-sn-glycerol-3-phosphate acyltransferase converts LPA into phosphatidic acid (PA or 1,2-diacyl-sn-glycerol 3-phosphate) by esterifying an acyl-group to the sn-2 position of the glycerol backbone. PA is then transferred to the inner mitochondrial membrane to continue cardiolipin synthesis. Fourth, magnesium-dependent phosphatidate cytidylyltransferase catalyzes the conversion of PA into CDP-diacylglycerol. Fifth, CDP-diacylglycerol--glycerol-3-phosphate 3-phosphatidyltransferase synthesizes phosphatidylglycerophosphate (PGP). Sixth, phosphatidylglycerophosphatase and protein-tyrosine phosphatase dephosphorylates PGP to form phosphatidylglycerol (PG). Last, cardiolipin synthase catalyzes the synthesis of cardiolipin by transferring a phosphatidyl group from a second CDP-diacylglycerol to PG. It requires a divalent metal cation cofactor.

Reactions among these elements
1. Dihydroxyacetone phosphate + NADH => Glycerol 3-phosphate + NAD; enzyme: Glycerol-3-phosphate dehydrogenase [NAD(+)], cytoplasmic (GPD1)
2. Eicosadienoyl-CoA + Glycerol 3-phosphate => Coenzyme A + LysoPA(20:2(11Z,14Z)/0:0); enzyme: Glycerol-3-phosphate acyltransferase (GPAM)
3. LysoPA(20:2(11Z,14Z)/0:0) + Docosahexaenoyl-CoA => Coenzyme A + PA(20:2(11Z,14Z)/22:6(4Z,7Z,10Z,13Z,16Z,19Z)); enzyme: 1-Acyl-sn-glycerol-3-phosphate acyltransferase epsilon

Proteins
Glycerol-3-phosphate dehydrogenase [NAD(+)], cytoplasmic (GPD1, P21695); 1-Acyl-sn-glycerol-3-phosphate acyltransferase epsilon (AGPAT5, Q9NUQ2); Phosphatidate cytidylyltransferase 2 (CDS2, O95674); CDP-diacylglycerol--glycerol-3-phosphate 3-phosphatidyltransferase, mitochondrial (PGS1, Q32NB8); Phosphatidylglycerophosphatase and protein-tyrosine phosphatase 1 (PTPMT1, Q8WUK0); Cardiolipin synthase (CRLS1, Q9UJA2); Glycerol-3-phosphate acyltransferase

Genes in the diagram
GPAM

Metabolites
CDP-DG(16:0/18:0); Coenzyme A; Cytidine monophosphate; Cytidine triphosphate; Dihydroxyacetone phosphate; Docosahexaenoyl-CoA; Eicosadienoyl-CoA; Glycerol 3-phosphate; Hydrogen Ion; LysoPA(20:2(11Z,14Z)/0:0); NAD; NADH; PA(20:2(11Z,14Z)/22:6(4Z,7Z,10Z,13Z,16Z,19Z)); PG(16:0/16:0); Phosphate; Pyrophosphate; Water

References
PMID 16678169, PMID 21173190, PMID 22409430, PMID 16460752, PMID 24549054, PMID 7772607, PMID 14702039, PMID 17974005